Valine, leucine and isoleucine degradation in an organism or community that the file does not name
Subsystem of Lachnoclostridium_13 (cgj-tang/MAMBO_MCMC_run), a genome-scale metabolic model of an organism or community that the file does not name. It holds 5 reactions and 2 genes.
The model file names no subsystems; reactions are grouped by the subsystem or pathway that their identifiers have in BiGG, VMH, KEGG or MetaCyc, so a group may be only a fragment of its pathway.

1. (S)-3-Hydroxyisobutyryl-CoA hydro-lyase, EC 4.2.1.17
   H2O + Methacrylyl-CoA ⇌ (S)-3-Hydroxyisobutyryl-CoA  (cytosol_0)
   Genes: kb|g.2632.peg.3601

2. L-Leucine:2-oxoglutarate aminotransferase, EC 2.6.1.42, 2.6.1.6, 2.6.1.67
   2-Oxoglutarate + L-Leucine ⇌ L-Glutamate + 4MOP  (cytosol_0)
   Genes: kb|g.2632.peg.1416

3. L-Isoleucine:2-oxoglutarate aminotransferase, EC 2.6.1.42
   2-Oxoglutarate + L-Isoleucine ⇌ L-Glutamate + 3MOP  (cytosol_0)
   Genes: kb|g.2632.peg.1416

4. L-Valine:2-oxoglutarate aminotransferase, EC 2.6.1.42, 2.6.1.6
   2-Oxoglutarate + L-Valine ⇌ L-Glutamate + 3-Methyl-2-oxobutanoate  (cytosol_0)
   Genes: kb|g.2632.peg.1416

5. (2S,3S)-3-Hydroxy-2-methylbutanoyl-CoA hydro-liase, EC 4.2.1.17
   2-methyl-3-hydroxy-butyryl-CoA ⇌ H2O + Tiglyl-CoA  (cytosol_0)
   Genes: kb|g.2632.peg.3601

Genes: kb|g.2632.peg.3601, kb|g.2632.peg.1416